Reactions with no subsystem in Komagataella phaffii GS115 (part 58 of 128)
Subsystem of modelPP_Inulinase (edkerk/pcSecYeastSpecies), a genome-scale metabolic model of Komagataella phaffii GS115. It holds 18092 reactions and 849 genes.

9705. Fatty acid oxidation (FAO141p_odd_no_4_fwd)
   5 Oxygen + 6 H2O + 6 CoA + 6 NAD+ + Tetradecenoyl-CoA → 5 H2O2 + 7 Acetyl-CoA + 6 H+ + 6 NADH  (peroxisome)
   Genes: PAS_chr2-1_0776

9706. peroxisomal acyl-CoA thioesterase (C16:1) (PTE161x_no_1_fwd)
   H2O + Hexadecenoyl-CoA → CoA + H+ + Hexadecenoate  (peroxisome)
   Genes: PAS_chr2-1_0545

9707. fatty-acid--CoA ligase (hexadecenoate), peroxisomal (FACOAL161p_no_1_fwd)
   CoA + ATP + Hexadecenoate → Diphosphate + AMP + Hexadecenoyl-CoA  (peroxisome)
   Genes: PAS_chr4_0352

9708. Fatty acid oxidation (FAO161p_even_no_1_fwd)
   7 Oxygen + 7 H2O + 7 CoA + 7 NAD+ + NADPH + Hexadecenoyl-CoA → 7 H2O2 + 8 Acetyl-CoA + 6 H+ + 7 NADH + NADP  (peroxisome)
   Genes: PAS_chr1-4_0538

9709. Fatty acid oxidation (FAO161p_even_no_2_fwd)
   7 Oxygen + 7 H2O + 7 CoA + 7 NAD+ + NADPH + Hexadecenoyl-CoA → 7 H2O2 + 8 Acetyl-CoA + 6 H+ + 7 NADH + NADP  (peroxisome)
   Genes: PAS_chr1-4_0663

9710. Fatty acid oxidation (FAO161p_even_no_3_fwd)
   7 Oxygen + 7 H2O + 7 CoA + 7 NAD+ + NADPH + Hexadecenoyl-CoA → 7 H2O2 + 8 Acetyl-CoA + 6 H+ + 7 NADH + NADP  (peroxisome)
   Genes: PAS_chr3_0975

9711. Fatty acid oxidation (FAO161p_even_no_4_fwd)
   7 Oxygen + 7 H2O + 7 CoA + 7 NAD+ + NADPH + Hexadecenoyl-CoA → 7 H2O2 + 8 Acetyl-CoA + 6 H+ + 7 NADH + NADP  (peroxisome)
   Genes: PAS_chr2-2_0267

9712. Fatty acid oxidation (FAO161p_even_no_5_fwd)
   7 Oxygen + 7 H2O + 7 CoA + 7 NAD+ + NADPH + Hexadecenoyl-CoA → 7 H2O2 + 8 Acetyl-CoA + 6 H+ + 7 NADH + NADP  (peroxisome)
   Genes: PAS_chr2-1_0776

9713. Fatty acid oxidation (FAO161p_odd_no_1_fwd)
   6 Oxygen + 7 H2O + 7 CoA + 7 NAD+ + Hexadecenoyl-CoA → 6 H2O2 + 8 Acetyl-CoA + 7 H+ + 7 NADH  (peroxisome)
   Genes: PAS_chr1-4_0538

9714. Fatty acid oxidation (FAO161p_odd_no_2_fwd)
   6 Oxygen + 7 H2O + 7 CoA + 7 NAD+ + Hexadecenoyl-CoA → 6 H2O2 + 8 Acetyl-CoA + 7 H+ + 7 NADH  (peroxisome)
   Genes: PAS_chr1-4_0663

9715. Fatty acid oxidation (FAO161p_odd_no_3_fwd)
   6 Oxygen + 7 H2O + 7 CoA + 7 NAD+ + Hexadecenoyl-CoA → 6 H2O2 + 8 Acetyl-CoA + 7 H+ + 7 NADH  (peroxisome)
   Genes: PAS_chr2-2_0267

9716. Fatty acid oxidation (FAO161p_odd_no_4_fwd)
   6 Oxygen + 7 H2O + 7 CoA + 7 NAD+ + Hexadecenoyl-CoA → 6 H2O2 + 8 Acetyl-CoA + 7 H+ + 7 NADH  (peroxisome)
   Genes: PAS_chr2-1_0776

9717. peroxisomal acyl-CoA thioesterase (c26:0) (PTE260x_no_1_fwd)
   H2O + Hexacosanoyl-CoA → CoA + H+ + hexacosanoate  (peroxisome)
   Genes: PAS_chr2-1_0545

9718. fatty-acid--CoA ligase (n-C26:0), peroxisomal (FACOAL260p_no_1_fwd)
   CoA + ATP + hexacosanoate → Diphosphate + AMP + Hexacosanoyl-CoA  (peroxisome)
   Genes: PAS_chr1-4_0080

9719. acyl-CoA oxidase (hexacanoyl-CoA), peroxisomal (ACOAO9p_no_1_fwd)
   Oxygen + Hexacosanoyl-CoA → H2O2 + trans-hexacosa-2-enoyl-CoA  (peroxisome)
   Genes: PAS_chr1-4_0538

9720. 3-hydroxyacyl-CoA dehydratase (3-hydroxyhexacosyl-CoA), peroxisomal (ECOAH11p_no_1_rvs)
   H2O + trans-hexacosa-2-enoyl-CoA → (S)-3-Hydroxyhexacosyl-CoA  (peroxisome)
   Genes: PAS_chr2-1_0776

9721. 3-hydroxyacyl-CoA dehydratase (3-hydroxyhexacosyl-CoA), peroxisomal (ECOAH11p_no_1_fwd)
   (S)-3-Hydroxyhexacosyl-CoA → H2O + trans-hexacosa-2-enoyl-CoA  (peroxisome)
   Genes: PAS_chr2-1_0776

9722. 3-hydroxyacyl-CoA dehydratase (3-hydroxyhexacosyl-CoA), peroxisomal (ECOAH11p_no_2_rvs)
   H2O + trans-hexacosa-2-enoyl-CoA → (S)-3-Hydroxyhexacosyl-CoA  (peroxisome)
   Genes: PAS_chr4_0338

9723. 3-hydroxyacyl-CoA dehydratase (3-hydroxyhexacosyl-CoA), peroxisomal (ECOAH11p_no_2_fwd)
   (S)-3-Hydroxyhexacosyl-CoA → H2O + trans-hexacosa-2-enoyl-CoA  (peroxisome)
   Genes: PAS_chr4_0338

9724. 3-hydroxyacyl-CoA dehydrogenase (3-oxohexacosyl-CoA), peroxisomal (HACD10p_no_1_fwd)
   NAD+ + (S)-3-Hydroxyhexacosyl-CoA → H+ + NADH + 3-Oxohexacosyl-CoA  (peroxisome)
   Genes: PAS_chr4_0368

9725. acetyl-CoA acyltransferase (tetracosanoyl-CoA), peroxisomal (ACACT9p_no_1_fwd)
   CoA + 3-Oxohexacosyl-CoA → Acetyl-CoA + Tetracosanoyl-CoA  (peroxisome)
   Genes: PAS_chr2-2_0267

9726. peroxisomal acyl-CoA thioesterase (PTE12x_no_1_fwd)
   H2O + Tetracosanoyl-CoA → CoA + H+ + tetracosanoate  (peroxisome)
   Genes: PAS_chr2-1_0545

9727. fatty-acid--CoA ligase (n-C24:0), peroxisomal (FACOAL240p_no_1_fwd)
   CoA + ATP + tetracosanoate → Diphosphate + AMP + Tetracosanoyl-CoA  (peroxisome)
   Genes: PAS_chr1-4_0080

9728. Docosanoyl-CoA[x]:oxygen 2-oxidoreductase (ACOAO24p_no_1_fwd)
   Oxygen + Tetracosanoyl-CoA → H2O2 + trans-Tetracosa-2-enoyl-CoA  (peroxisome)
   Genes: PAS_chr1-4_0538

9729. 3-hydroxyacyl-CoA dehydratase (3-hydroxyisobutyryl-CoA) (mitochondria) (ECOAH12p_no_1_fwd)
   H2O + trans-Tetracosa-2-enoyl-CoA → 3-Hydroxytetracosanoyl-CoA  (peroxisome)
   Genes: PAS_chr4_0338

9730. (S)-3-Hydroxydocosanoyl-CoA:NAD+ oxidoreductase (HACDp24_no_1_fwd)
   NAD+ + 3-Hydroxytetracosanoyl-CoA → H+ + NADH + 3-oxotetracosanoyl-CoA  (peroxisome)
   Genes: PAS_chr4_0368

9731. Docosanoyl-CoA:acetyl-CoA C-acyltransferase (KATp24_no_1_fwd)
   CoA + 3-oxotetracosanoyl-CoA → Acetyl-CoA + Docosanoyl-CoA  (peroxisome)
   Genes: PAS_chr1-4_0538

9732. Docosanoyl-CoA[x]:oxygen 2-oxidoreductase (ACOAO22p_no_1_fwd)
   Oxygen + Docosanoyl-CoA → H2O2 + trans-Docosa-2-enoyl-CoA  (peroxisome)
   Genes: PAS_chr1-4_0538

9733. (S)-3-Hydroxydocosanoyl-CoA hydro-lyase (ECOAH10p_no_1_fwd)
   H2O + trans-Docosa-2-enoyl-CoA → 3-Hydroxydocosanoyl-CoA  (peroxisome)
   Genes: PAS_chr4_0338

9734. (S)-3-Hydroxydocosanoyl-CoA:NAD+ oxidoreductase (HACDp22_no_1_fwd)
   NAD+ + 3-Hydroxydocosanoyl-CoA → H+ + NADH + 3-oxodocosanoyl-CoA  (peroxisome)
   Genes: PAS_chr4_0368

9735. Docosanoyl-CoA:acetyl-CoA C-acyltransferase (KATp22_no_1_fwd)
   CoA + 3-oxodocosanoyl-CoA → Acetyl-CoA + Eicosanoyl-CoA  (peroxisome)
   Genes: PAS_chr1-4_0538

9736. Eicosanoyl-CoA:oxygen 2-oxidoreductase (ACOAO20p_no_1_fwd)
   Oxygen + Eicosanoyl-CoA → H2O2 + trans-Eicosa-2-enoyl-CoA  (peroxisome)
   Genes: PAS_chr1-4_0538

9737. (S)-3-Hydroxyeicosanoyl-CoA hydro-lyase (ECOAH9p_no_1_fwd)
   H2O + trans-Eicosa-2-enoyl-CoA → 3-Hydroxyeicosanoyl-CoA  (peroxisome)
   Genes: PAS_chr4_0338

9738. (S)-3-Hydroxyeicosanoyl-CoA:NAD+ oxidoreductase (HACDp20_no_1_fwd)
   NAD+ + 3-Hydroxyeicosanoyl-CoA → H+ + NADH + 3-oxoicosanoyl-CoA  (peroxisome)
   Genes: PAS_chr4_0368

9739. Eicosanoyl-CoA:acetyl-CoA C-acyltransferase (KATp20_no_1_fwd)
   CoA + 3-oxoicosanoyl-CoA → Acetyl-CoA + Stearoyl-CoA  (peroxisome)
   Genes: PAS_chr1-4_0538

9740. (S)-3-Hydroxyeicosanoyl-CoA:NAD+ oxidoreductase (HACDp20_no_2_fwd)
   NAD+ + 3-Hydroxyeicosanoyl-CoA → H+ + NADH + 3-oxoicosanoyl-CoA  (peroxisome)
   Genes: PAS_chr4_0988

9741. (S)-3-Hydroxydocosanoyl-CoA:NAD+ oxidoreductase (HACDp22_no_2_fwd)
   NAD+ + 3-Hydroxydocosanoyl-CoA → H+ + NADH + 3-oxodocosanoyl-CoA  (peroxisome)
   Genes: PAS_chr4_0988

9742. (S)-3-Hydroxydocosanoyl-CoA:NAD+ oxidoreductase (HACDp24_no_2_fwd)
   NAD+ + 3-Hydroxytetracosanoyl-CoA → H+ + NADH + 3-oxotetracosanoyl-CoA  (peroxisome)
   Genes: PAS_chr4_0988

9743. acetyl-CoA acyltransferase (tetracosanoyl-CoA), peroxisomal (ACACT9p_no_2_fwd)
   CoA + 3-Oxohexacosyl-CoA → Acetyl-CoA + Tetracosanoyl-CoA  (peroxisome)
   Genes: PAS_chr2-1_0776

9744. acetyl-CoA acyltransferase (tetracosanoyl-CoA), peroxisomal (ACACT9p_no_3_fwd)
   CoA + 3-Oxohexacosyl-CoA → Acetyl-CoA + Tetracosanoyl-CoA  (peroxisome)
   Genes: PAS_chr1-3_0016

9745. 3-hydroxyacyl-CoA dehydrogenase (3-oxohexacosyl-CoA), peroxisomal (HACD10p_no_1_rvs)
   H+ + NADH + 3-Oxohexacosyl-CoA → NAD+ + (S)-3-Hydroxyhexacosyl-CoA  (peroxisome)
   Genes: PAS_chr4_0368

9746. 3-hydroxyacyl-CoA dehydrogenase (3-oxohexacosyl-CoA), peroxisomal (HACD10p_no_2_fwd)
   NAD+ + (S)-3-Hydroxyhexacosyl-CoA → H+ + NADH + 3-Oxohexacosyl-CoA  (peroxisome)
   Genes: PAS_chr4_0988

9747. 3-hydroxyacyl-CoA dehydrogenase (3-oxohexacosyl-CoA), peroxisomal (HACD10p_no_2_rvs)
   H+ + NADH + 3-Oxohexacosyl-CoA → NAD+ + (S)-3-Hydroxyhexacosyl-CoA  (peroxisome)
   Genes: PAS_chr4_0988

9748. 3-hydroxyacyl-CoA dehydrogenase (3-oxohexacosyl-CoA), peroxisomal (HACD10p_no_3_fwd)
   NAD+ + (S)-3-Hydroxyhexacosyl-CoA → H+ + NADH + 3-Oxohexacosyl-CoA  (peroxisome)
   Genes: PAS_chr2-1_0776

9749. 3-hydroxyacyl-CoA dehydrogenase (3-oxohexacosyl-CoA), peroxisomal (HACD10p_no_3_rvs)
   H+ + NADH + 3-Oxohexacosyl-CoA → NAD+ + (S)-3-Hydroxyhexacosyl-CoA  (peroxisome)
   Genes: PAS_chr2-1_0776

9750. 1-diphosphoinositol-2,3,4,5,6-pentakisphosphate diphosphohydrolase (PMI23456PH_no_1_fwd)
   H2O + 1-diphosinositol pentakisphosphate → 2 H+ + Phosphate + myo-Inositol hexakisphosphate  (cytoplasm)
   Genes: PAS_chr1-1_0005

9751. 1-diphosphoinositol-2,3,4,5,6-pentakisphosphate synthase (PMI23456PS_no_1_fwd)
   H+ + ATP + myo-Inositol hexakisphosphate → ADP + 1-diphosinositol pentakisphosphate  (cytoplasm)
   Genes: PAS_chr1-1_0005

9752. 1-diphosphoinositol-2,3,4,5,6-pentakisphosphate kinase (1,5-bis(diphospho)inositol-2,3,4,6-tetrakisphosphate forming) (DPMI2346PS1_no_1_fwd)
   ATP + 1-diphosinositol pentakisphosphate → ADP + 1,5-bis(diphospho)-1D-myo-inositol 2,3,4,6-tetrakisphosphate  (cytoplasm)
   Genes: PAS_chr1-1_0005

9753. 1,5-bis(diphospho)inositol-2,3,4,6-tetrakisphosphate hydrolase to 1-diphosphoinositol-2,3,4,5,6-pentakisphosphate (DPMI2346PH1_no_1_fwd)
   H2O + 1,5-bis(diphospho)-1D-myo-inositol 2,3,4,6-tetrakisphosphate → H+ + Phosphate + 1-diphosinositol pentakisphosphate  (cytoplasm)
   Genes: PAS_chr1-1_0005

9754. 1,5-bis(diphospho)inositol-2,3,4,6-tetrakisphosphate hydrolase (5-diphosphoinositol-1,2,3,4,6-pentakisphosphate forming) (DPMI2346PH5_no_1_fwd)
   H2O + 1,5-bis(diphospho)-1D-myo-inositol 2,3,4,6-tetrakisphosphate → H+ + Phosphate + 5-Diphosphoinositol pentakisphosphate  (cytoplasm)
   Genes: PAS_chr1-1_0005

9755. 5-diphosphoinositol-1,2,3,4,6-pentakisphosphate kinase (1,5-bis(diphospho)inositol-2,3,4,6-tetrakisphosphate forming) (DPMI2346PS5_no_1_fwd)
   ATP + 5-Diphosphoinositol pentakisphosphate → ADP + 1,5-bis(diphospho)-1D-myo-inositol 2,3,4,6-tetrakisphosphate  (cytoplasm)
   Genes: PAS_chr1-1_0005

9756. 5-diphosphoinositol-1,2,3,4,6-pentakisphosphate kinase (3,5-bis(diphospho)inositol-1,2,4,6-tetrakisphosphate forming) (DPMI1246PS5_no_1_fwd)
   ATP + 5-Diphosphoinositol pentakisphosphate → ADP + 3,5-bisdiphosphoinositol-1D-myo-inositol 2,3,4,6-tetrakisphosphate  (cytoplasm)
   Genes: PAS_chr1-1_0005

9757. 3,5-bis(diphospho)inositol-1,2,4,6-tetrakisphosphate hydrolase (3-diphosphoinositol-1,2,4,5,6-pentakisphosphate forming) (DPMI1246PH3_no_1_fwd)
   H2O + 3,5-bisdiphosphoinositol-1D-myo-inositol 2,3,4,6-tetrakisphosphate → H+ + Phosphate + 5-diphospho-1D-myo-inositol pentakisphosphate  (cytoplasm)
   Genes: PAS_chr1-1_0005

9758. 3-diphosphoinositol-2,3,4,5,6-pentakisphosphate diphosphohydrolase (PMI12456PH_no_1_fwd)
   H2O + 5-diphospho-1D-myo-inositol pentakisphosphate → 2 H+ + Phosphate + myo-Inositol hexakisphosphate  (cytoplasm)
   Genes: PAS_chr1-1_0005

9759. 3-diphosphoinositol-2,3,4,5,6-pentakisphosphate synthase (PMI12456PS_no_1_fwd)
   H+ + ATP + myo-Inositol hexakisphosphate → ADP + 5-diphospho-1D-myo-inositol pentakisphosphate  (cytoplasm)
   Genes: PAS_chr1-1_0005

9760. 3-diphosphoinositol-1,2,4,5,6-pentakisphosphate kinase (3,5-bis(diphospho)inositol-1,2,4,6-tetrakisphosphate forming) (DPMI1246PS3_no_1_fwd)
   ATP + 5-diphospho-1D-myo-inositol pentakisphosphate → ADP + 3,5-bisdiphosphoinositol-1D-myo-inositol 2,3,4,6-tetrakisphosphate  (cytoplasm)
   Genes: PAS_chr1-1_0005

9761. 3,5-bis(diphospho)inositol-1,2,4,6-tetrakisphosphate hydrolase (5-diphosphoinositol-1,2,3,4,6-pentakisphosphate forming) (DPMI1246PH5_no_1_fwd)
   H2O + 3,5-bisdiphosphoinositol-1D-myo-inositol 2,3,4,6-tetrakisphosphate → H+ + Phosphate + 5-Diphosphoinositol pentakisphosphate  (cytoplasm)
   Genes: PAS_chr1-1_0005

9762. 5-diphosphoinositol-1,2,3,4,6-pentakisphosphate diphosphohydrolase (PMI12346PH_no_1_fwd)
   H2O + 5-Diphosphoinositol pentakisphosphate → 2 H+ + Phosphate + myo-Inositol hexakisphosphate  (cytoplasm)
   Genes: PAS_chr3_0281

9763. 5-diphosphoinositol-1,2,3,4,6-pentakisphosphate synthase (PMI12346PS_no_1_fwd)
   H+ + ATP + myo-Inositol hexakisphosphate → ADP + 5-Diphosphoinositol pentakisphosphate  (cytoplasm)
   Genes: PAS_chr1-4_0293

9764. adentylate kinase (ITP), mitochondrial (ADK4m_no_1_fwd)
   AMP + ITP → ADP + IDP  (mitochondrion)
   Genes: PAS_chr2-1_0111

9765. adentylate kinase (ITP), mitochondrial (ADK4m_no_1_rvs)
   ADP + IDP → AMP + ITP  (mitochondrion)
   Genes: PAS_chr2-1_0111

9766. L-allo-threonine dehydrogenase (ATHRDHr_no_1_fwd)
   NADP + L-Allo-threonine → H+ + NADPH + L-2-Amino-3-oxobutanoate  (cytoplasm)
   Genes: PAS_chr3_0349

9767. L-allo-threonine dehydrogenase (ATHRDHr_no_1_rvs)
   H+ + NADPH + L-2-Amino-3-oxobutanoate → NADP + L-Allo-threonine  (cytoplasm)
   Genes: PAS_chr3_0349

9768. L-allo-Threonine Aldolase (THRA2i_no_1_fwd)
   L-Allo-threonine → Glycine + Acetaldehyde  (cytoplasm)
   Genes: PAS_chr4_0112

9769. dihydrofolate reductase, mitochondrial (DHFRim_no_1_fwd)
   H+ + NADPH + 7,8-Dihydrofolate → NADP + Tetrahydrofolate  (mitochondrion)
   Genes: PAS_chr1-4_0697

9770. Itaconate--CoA ligase (ADP-forming), mitochondrial (ITCOALm_no_1_fwd)
   ATP + CoA + Itaconate → Phosphate + ADP + Itaconyl-CoA  (mitochondrion)
   Genes: PAS_chr2-2_0407 and PAS_chr3_0831

9771. Itaconate--CoA ligase (ADP-forming), mitochondrial (ITCOALm_no_1_rvs)
   Phosphate + ADP + Itaconyl-CoA → ATP + CoA + Itaconate  (mitochondrion)
   Genes: PAS_chr2-2_0407 and PAS_chr3_0831

9772. diphosphoinositol-1,3,4,6-tetrakisphosphate diphosphohydrolase (PMI1346PH_no_1_fwd)
   H2O + Diphosphoinositol tetrakisphosphate → H+ + Phosphate + 1D-myo-Inositol 1,3,4,5,6-pentakisphosphate  (cytoplasm)
   Genes: PAS_chr3_0281

9773. diphosphoinositol-1,3,4,6-tetrakisphosphate synthase (PMI1346PS_no_1_fwd)
   ATP + 1D-myo-Inositol 1,3,4,5,6-pentakisphosphate → ADP + Diphosphoinositol tetrakisphosphate  (cytoplasm)
   Genes: PAS_chr1-4_0293

9774. purine-nucleoside phosphorylase (Adenosine), mitochondrial (PUNP1m_no_1_fwd)
   Phosphate + Adenosine → Adenine + alpha-D-Ribose 1-phosphate  (mitochondrion)
   Genes: PAS_chr1-1_0132

9775. purine-nucleoside phosphorylase (Adenosine), mitochondrial (PUNP1m_no_1_rvs)
   Adenine + alpha-D-Ribose 1-phosphate → Phosphate + Adenosine  (mitochondrion)
   Genes: PAS_chr1-1_0132

9776. purine-nucleoside phosphorylase (Guanosine), mitochondrial (PUNP3m_no_1_rvs)
   alpha-D-Ribose 1-phosphate + Guanine → Phosphate + Guanosine  (mitochondrion)
   Genes: PAS_chr1-1_0132

9777. purine-nucleoside phosphorylase (Guanosine), mitochondrial (PUNP3m_no_1_fwd)
   Phosphate + Guanosine → alpha-D-Ribose 1-phosphate + Guanine  (mitochondrion)
   Genes: PAS_chr1-1_0132

9778. thioredoxin reductase (NADPH) (TRDRm_no_1_fwd)
   H+ + NADPH + Oxidized thioredoxin → NADP + Reduced thioredoxin  (mitochondrion)
   Genes: PAS_chr2-2_0480

9779. hydrogen peroxide reductase (thioredoxin), mitochondrial (THIORDXm_no_1_fwd)
   H2O2 + Reduced thioredoxin → 2 H2O + Oxidized thioredoxin  (mitochondrion)
   Genes: PAS_chr4_0284

9780. thioredoxin reductase (NADPH) (TRDRm_no_2_fwd)
   H+ + NADPH + Oxidized thioredoxin → NADP + Reduced thioredoxin  (mitochondrion)
   Genes: PAS_chr4_0284

9781. hydrogen peroxide reductase (thioredoxin), mitochondrial (THIORDXm_no_2_fwd)
   H2O2 + Reduced thioredoxin → 2 H2O + Oxidized thioredoxin  (mitochondrion)
   Genes: PAS_chr3_0906

9782. hydrogen peroxide reductase (thioredoxin), mitochondrial (THIORDXm_no_1_rvs)
   2 H2O + Oxidized thioredoxin → H2O2 + Reduced thioredoxin  (mitochondrion)
   Genes: PAS_chr4_0284

9783. hydrogen peroxide reductase (thioredoxin), mitochondrial (THIORDXm_no_2_rvs)
   2 H2O + Oxidized thioredoxin → H2O2 + Reduced thioredoxin  (mitochondrion)
   Genes: PAS_chr3_0906

9784. CDP-Diacylglycerol synthetase, yeast-specific, mitochondrial (DASYNm_PP_no_1_fwd)
   H+ + CTP + Phosphatidate, yeast-specific → Diphosphate + CDP-diacylglycerol  (mitochondrion)
   Genes: PAS_chr2-2_0044

9785. CDP-Diacylglycerol synthetase, yeast-specific, mitochondrial (DASYNm_PP_no_1_rvs)
   Diphosphate + CDP-diacylglycerol → H+ + CTP + Phosphatidate, yeast-specific  (mitochondrion)
   Genes: PAS_chr2-2_0044

9786. CDP-diacylglycerol--serine O-phosphatidyltransferae, yeast-specific, mitochondrial (CDPDGPm_PP_no_1_fwd)
   Glycerol 3-phosphate + CDP-diacylglycerol → H+ + CMP + Phosphatidylglycerophosphate, yeast-specific  (mitochondrion)
   Genes: PAS_chr1-3_0238

9787. CDP-diacylglycerol--serine O-phosphatidyltransferae, yeast-specific, mitochondrial (CDPDGPm_PP_no_1_rvs)
   H+ + CMP + Phosphatidylglycerophosphate, yeast-specific → Glycerol 3-phosphate + CDP-diacylglycerol  (mitochondrion)
   Genes: PAS_chr1-3_0238

9788. glycerol-3-phosphate dehydrogenase (FAD), mitochondrial (G3PDm_no_1_fwd)
   FAD + Glycerol 3-phosphate → FADH2 + Dihydroxyacetone phosphate  (mitochondrion)
   Genes: PAS_chr3_0579

9789. glycerol-3-phosphate dehydrogenase (NAD), mitochondrial (G3PD1irm_no_1_fwd)
   H+ + NADH + Dihydroxyacetone phosphate → NAD+ + Glycerol 3-phosphate  (mitochondrion)
   Genes: PAS_chr2-2_0111

9790. hydrogen peroxide reductase (thioredoxin), peroxisomal (THIORDXp_no_1_fwd)
   H2O2 + Reduced thioredoxin → 2 H2O + Oxidized thioredoxin  (peroxisome)
   Genes: PAS_chr4_0284

9791. hydrogen peroxide reductase (thioredoxin), peroxisomal (THIORDXp_no_1_rvs)
   2 H2O + Oxidized thioredoxin → H2O2 + Reduced thioredoxin  (peroxisome)
   Genes: PAS_chr4_0284

9792. hydrogen peroxide reductase (thioredoxin), peroxisomal (THIORDXp_no_2_fwd)
   H2O2 + Reduced thioredoxin → 2 H2O + Oxidized thioredoxin  (peroxisome)
   Genes: PAS_chr1-4_0659

9793. hydrogen peroxide reductase (thioredoxin), peroxisomal (THIORDXp_no_2_rvs)
   2 H2O + Oxidized thioredoxin → H2O2 + Reduced thioredoxin  (peroxisome)
   Genes: PAS_chr1-4_0659

9794. Electron transfer flavoprotein-ubiquinone oxidoreductase (ETFQO_no_1_fwd)
   Ubiquinone-6 + Reduced electron-transferring flavoprotein → Ubiquinol-6 + Electron-transferring flavoprotein  (mitochondrion)
   Genes: PAS_chr1-4_0058

9795. Electron transfer flavoprotein-ubiquinone oxidoreductase (ETFQO_no_1_rvs)
   Ubiquinol-6 + Electron-transferring flavoprotein → Ubiquinone-6 + Reduced electron-transferring flavoprotein  (mitochondrion)
   Genes: PAS_chr1-4_0058

9796. Phosphatidylinositol glycan (H6MTg_no_1_fwd)
   Dolichyl phosphate D-mannose + G00149 → H+ + Dolichyl phosphate + G00140  (Golgi)
   Genes: PAS_chr2-2_0125

9797. Phosphatidylinositol glycan (H6MTg_no_1_rvs)
   H+ + Dolichyl phosphate + G00140 → Dolichyl phosphate D-mannose + G00149  (Golgi)
   Genes: PAS_chr2-2_0125

9798. nitric oxide dioxygenase (NODOx_no_1_fwd)
   2 Oxygen + NADH + 2 Nitric oxide → H+ + NAD+ + 2 Nitrate  (cytoplasm)
   Genes: PAS_chr1-4_0188

9799. nitric oxide dioxygenase (NODOx_no_1_rvs)
   H+ + NAD+ + 2 Nitrate → 2 Oxygen + NADH + 2 Nitric oxide  (cytoplasm)
   Genes: PAS_chr1-4_0188

9800. oxalosuccinate carboxy-lyase (2-oxoglutarate-forming) (OSUCCCL_no_1_fwd)
   H+ + Oxalosuccinate → CO2 + 2-Oxoglutarate  (cytoplasm)
   Genes: PAS_chr2-1_0580 and PAS_chr1-1_0233

9801. 5,6,7,8-Tetrahydrofolate:NADP+ oxidoreductase (FOLR_no_1_fwd)
   2 H+ + 2 NADPH + Folate → 2 NADP + Tetrahydrofolate  (mitochondrion)
   Genes: PAS_chr1-4_0697

9802. dihydoorotic acid dehydrogenase (DHORDm_no_1_fwd)
   Oxygen + (S)-Dihydroorotate → H2O2 + Orotate  (mitochondrion)
   Genes: PAS_chr2-2_0021

9803. dihydoorotic acid dehydrogenase (DHORDm_no_1_rvs)
   H2O2 + Orotate → Oxygen + (S)-Dihydroorotate  (mitochondrion)
   Genes: PAS_chr2-2_0021

9804. Isocitrate:NADP+ oxidoreductase (ICDOXSUC_no_1_fwd)
   NADP + Isocitrate → H+ + NADPH + Oxalosuccinate  (cytoplasm)
   Genes: PAS_chr2-1_0580 and PAS_chr1-1_0233

9805. folate reductase (FOLR2m_no_1_fwd)
   NADP + 7,8-Dihydrofolate → H+ + NADPH + Folate  (mitochondrion)
   Genes: PAS_chr1-4_0697

9806. folate reductase (FOLR2m_no_1_rvs)
   H+ + NADPH + Folate → NADP + 7,8-Dihydrofolate  (mitochondrion)
   Genes: PAS_chr1-4_0697

9807. 3-Oxo-5alpha-steroid:(acceptor) delta4-oxidoreductase (3OASTO_no_1_fwd)
   NAD+ + 3-Oxo-5alpha-steroid → H+ + NADH + 3-Oxo-delta4-steroid  (cytoplasm)
   Genes: PAS_chr1-4_0673

9808. 3-Oxo-5alpha-steroid:(acceptor) delta4-oxidoreductase (3OASTO_no_1_rvs)
   H+ + NADH + 3-Oxo-delta4-steroid → NAD+ + 3-Oxo-5alpha-steroid  (cytoplasm)
   Genes: PAS_chr1-4_0673

9809. tRNA-uridine uracilmutase (RNAUUM_no_1_fwd)
   tRNA → tRNAP  (mitochondrion)
   Genes: PAS_chr2-1_0777

9810. tRNA-uridine uracilmutase (RNAUUM_no_1_rvs)
   tRNAP → tRNA  (mitochondrion)
   Genes: PAS_chr2-1_0777

9811. tRNA-uridine uracilmutase (RNAUUM_no_2_fwd)
   tRNA → tRNAP  (mitochondrion)
   Genes: PAS_chr4_0178

9812. tRNA-uridine uracilmutase (RNAUUM_no_2_rvs)
   tRNAP → tRNA  (mitochondrion)
   Genes: PAS_chr4_0178

9813. tRNA-uridine uracilmutase (RNAUUM_no_3_fwd)
   tRNA → tRNAP  (mitochondrion)
   Genes: PAS_chr2-1_0090

9814. tRNA-uridine uracilmutase (RNAUUM_no_3_rvs)
   tRNAP → tRNA  (mitochondrion)
   Genes: PAS_chr2-1_0090

9815. tRNA-uridine uracilmutase (TRNAPSURI_no_1_fwd)
   tRNA uridine → tRNA pseudouridine  (cytoplasm)
   Genes: PAS_chr1-4_0212

9816. tRNA-uridine uracilmutase (TRNAPSURI_no_1_rvs)
   tRNA pseudouridine → tRNA uridine  (cytoplasm)
   Genes: PAS_chr1-4_0212

9817. tRNA-uridine uracilmutase (TRNAPSURI_no_2_fwd)
   tRNA uridine → tRNA pseudouridine  (cytoplasm)
   Genes: PAS_chr1-3_0271

9818. tRNA-uridine uracilmutase (TRNAPSURI_no_2_rvs)
   tRNA pseudouridine → tRNA uridine  (cytoplasm)
   Genes: PAS_chr1-3_0271

9819. tRNA-uridine uracilmutase (TRNAPSURI_no_3_fwd)
   tRNA uridine → tRNA pseudouridine  (cytoplasm)
   Genes: PAS_chr2-1_0067

9820. tRNA-uridine uracilmutase (TRNAPSURI_no_3_rvs)
   tRNA pseudouridine → tRNA uridine  (cytoplasm)
   Genes: PAS_chr2-1_0067

9821. tRNA-uridine uracilmutase (TRNAPSURI_no_4_fwd)
   tRNA uridine → tRNA pseudouridine  (cytoplasm)
   Genes: PAS_chr2-2_0149

9822. tRNA-uridine uracilmutase (TRNAPSURI_no_4_rvs)
   tRNA pseudouridine → tRNA uridine  (cytoplasm)
   Genes: PAS_chr2-2_0149

9823. tRNA-uridine uracilmutase (TRNAPSURI_no_5_fwd)
   tRNA uridine → tRNA pseudouridine  (cytoplasm)
   Genes: PAS_chr3_1088

9824. tRNA-uridine uracilmutase (TRNAPSURI_no_5_rvs)
   tRNA pseudouridine → tRNA uridine  (cytoplasm)
   Genes: PAS_chr3_1088

9825. tRNA-uridine uracilmutase (TRNAPSURIm_no_1_fwd)
   tRNA uridine → tRNA pseudouridine  (mitochondrion)
   Genes: PAS_chr2-1_0777

9826. tRNA-uridine uracilmutase (TRNAPSURIm_no_1_rvs)
   tRNA pseudouridine → tRNA uridine  (mitochondrion)
   Genes: PAS_chr2-1_0777

9827. tRNA-uridine uracilmutase (TRNAPSURIm_no_2_fwd)
   tRNA uridine → tRNA pseudouridine  (mitochondrion)
   Genes: PAS_chr4_0178

9828. tRNA-uridine uracilmutase (TRNAPSURIm_no_2_rvs)
   tRNA pseudouridine → tRNA uridine  (mitochondrion)
   Genes: PAS_chr4_0178

9829. (5-L-glutamyl)-peptide:amino-acid 5-glutamyltransferase (GLUAATRANS_no_1_fwd)
   (5-L-Glutamyl)-peptide + Amino acid → Peptide + 5-L-Glutamyl amino acid  (cytoplasm)
   Genes: PAS_chr3_0561

9830. (5-L-glutamyl)-peptide:amino-acid 5-glutamyltransferase (GLUAATRANS_no_1_rvs)
   Peptide + 5-L-Glutamyl amino acid → (5-L-Glutamyl)-peptide + Amino acid  (cytoplasm)
   Genes: PAS_chr3_0561

9831. 4a-hydroxytetrahydrobiopterin hydro-lyase (4HTHBDH_no_1_fwd)
   4a-Hydroxytetrahydrobiopterin → H2O + Dihydrobiopterin  (cytoplasm)
   Genes: PAS_chr1-4_0110

9832. 4a-hydroxytetrahydrobiopterin hydro-lyase (4HTHBDH_no_1_rvs)
   H2O + Dihydrobiopterin → 4a-Hydroxytetrahydrobiopterin  (cytoplasm)
   Genes: PAS_chr1-4_0110

9833. Hydrolase (BTNCBXLH_no_1_fwd)
   2 H2O + Holo-[carboxylase] → 2 Peptide + N6-D-Biotinyl-L-lysine  (cytoplasm)
   Genes: PAS_chr1-4_0187 Closed in the default model.

9834. Biotinyl-5'-AMP:apo-[carboxylase] ligase (AMP-forming) (BTNAPOCL_no_1_fwd)
   Biotinyl-5'-AMP + Apo-[carboxylase] → AMP + Holo-[carboxylase]  (cytoplasm)
   Genes: PAS_chr3_0569 Closed in the default model.

9835. glucosaminylphosphatidyl inositol acetyltransferase (GPIAT_no_1_fwd)
   D-glucosaminylphosphatidylinositol + Palmitoyl-CoA → G00145 + CoA  (endoplasmic reticulum)
   Genes: PAS_chr3_0369

9836. glucosaminylphosphatidyl inositol acetyltransferase (GPIAT_no_1_rvs)
   G00145 + CoA → D-glucosaminylphosphatidylinositol + Palmitoyl-CoA  (endoplasmic reticulum)
   Genes: PAS_chr3_0369

9837. glucosaminylphosphatidyl inositol acetyltransferase (GPIAT_no_2_fwd)
   D-glucosaminylphosphatidylinositol + Palmitoyl-CoA → G00145 + CoA  (endoplasmic reticulum)
   Genes: PAS_chr3_0454

9838. glucosaminylphosphatidyl inositol acetyltransferase (GPIAT_no_2_rvs)
   G00145 + CoA → D-glucosaminylphosphatidylinositol + Palmitoyl-CoA  (endoplasmic reticulum)
   Genes: PAS_chr3_0454

9839. dolichyl-phosphate-mannose-protein mannosyltransferase (OGLYCOS_no_2_fwd)
   Dolichyl phosphate D-mannose → Dolichyl phosphate + H+ + (Man)1 (Ser/Thr)1  (endoplasmic reticulum)
   Genes: PAS_chr2-1_0212

9840. dolichyl-phosphate-mannose-protein mannosyltransferase (OGLYCOS_no_3_fwd)
   Dolichyl phosphate D-mannose → Dolichyl phosphate + H+ + (Man)1 (Ser/Thr)1  (endoplasmic reticulum)
   Genes: PAS_chr4_0777

9841. dolichyl-phosphate-mannose-protein mannosyltransferase (OGLYCOS_no_4_fwd)
   Dolichyl phosphate D-mannose → Dolichyl phosphate + H+ + (Man)1 (Ser/Thr)1  (endoplasmic reticulum)
   Genes: PAS_chr1-1_0286

9842. 3-sulfolactate:NAD+ oxidoreductase (SLD_no_1_fwd)
   H+ + NADH + 3-Sulfopyruvate → NAD+ + 3-Sulfolactate  (cytoplasm)
   Genes: PAS_chr2-1_0360

9843. 3-sulfolactate:NAD+ oxidoreductase (SLD_no_1_rvs)
   NAD+ + 3-Sulfolactate → H+ + NADH + 3-Sulfopyruvate  (cytoplasm)
   Genes: PAS_chr2-1_0360

9844. alpha-mannosidase (16MANASE_no_1_fwd)
   H2O + (GlcNAc)1(Man)3 → (GlcNAc)1(Man)2 + D-Mannose  (vacuole)
   Genes: PAS_chr4_0790

9845. alpha-mannosidase (16MANASE_no_1_rvs)
   (GlcNAc)1(Man)2 + D-Mannose → H2O + (GlcNAc)1(Man)3  (vacuole)
   Genes: PAS_chr4_0790

9846. aconitase (ACONT_no_1_fwd)
   Citrate → Isocitrate  (cytoplasm)
   Genes: PAS_chr1-3_0104

9847. aconitase (ACONT_no_1_rvs)
   Isocitrate → Citrate  (cytoplasm)
   Genes: PAS_chr1-3_0104

9848. isocitrate dehydrogenase (NADP) (ICDHy_no_1_fwd)
   NADP + Isocitrate → CO2 + 2-Oxoglutarate + NADPH  (cytoplasm)
   Genes: PAS_chr2-1_0580

9849. Isocitrate lyase (ICL_no_1_fwd)
   Isocitrate → Glyoxylate + Succinate  (cytoplasm)
   Genes: PAS_chr1-4_0338

9850. biotin-[acetyl-CoA-carboxylase] ligase (BACCL_no_1_fwd)
   H+ + ATP + Biotin → Diphosphate + Biotinyl-5'-AMP  (cytoplasm)
   Genes: PAS_chr3_0569

9851. biotin synthase (BTSr_no_1_fwd)
   Dethiobiotin + Sulfur → 2 H+ + Biotin  (cytoplasm)
   Genes: PAS_chr1-3_0052

9852. biotin synthase (BTSr_no_1_rvs)
   2 H+ + Biotin → Dethiobiotin + Sulfur  (cytoplasm)
   Genes: PAS_chr1-3_0052

9853. NAPRTase, mitochondrial (NAPRTm_no_1_fwd)
   H+ + Nicotinate + 5-Phospho-alpha-D-ribose 1-diphosphate → Diphosphate + Nicotinate D-ribonucleotide  (mitochondrion)
   Genes: PAS_chr2-1_0221

9854. nicotinamidase, reversible, mitochondrial (NNAMrm_no_1_fwd)
   H2O + Nicotinamide → Ammonium + Nicotinate  (mitochondrion)
   Genes: PAS_chr3_0361

9855. nicotinamidase, reversible, mitochondrial (NNAMrm_no_1_rvs)
   Ammonium + Nicotinate → H2O + Nicotinamide  (mitochondrion)
   Genes: PAS_chr3_0361

9856. L-rhamnose dehydrogenase (RMNDH_no_1_fwd)
   NAD+ + L-rhamnose → H+ + NADH + L-rhamnono-1,4-lactone  (cytoplasm)
   Genes: PAS_chr4_0338

9857. L-rhamnose dehydrogenase (RMNDH_no_1_rvs)
   H+ + NADH + L-rhamnono-1,4-lactone → NAD+ + L-rhamnose  (cytoplasm)
   Genes: PAS_chr4_0338

9858. L-rhamnonic acid lactonase (RHAMLAC_no_1_fwd)
   H2O + L-rhamnono-1,4-lactone → H+ + L-rhamnonate  (cytoplasm)
   Genes: PAS_chr4_0339

9859. L-rhamnonic acid lactonase (RHAMLAC_no_1_rvs)
   H+ + L-rhamnonate → H2O + L-rhamnono-1,4-lactone  (cytoplasm)
   Genes: PAS_chr4_0339

9860. L-rhamnonate dehydratase (RHAMDH_no_1_fwd)
   L-rhamnonate → H2O + 2-keto-3-deoxy-L-rhamnonate  (cytoplasm)
   Genes: PAS_chr1-4_0075

9861. 2-keto-3-deoxy-L-rhamnonate aldolase (KDRALD_no_1_fwd)
   2-keto-3-deoxy-L-rhamnonate → Pyruvate + L-Lactaldehyde  (cytoplasm)
   Genes: PAS_chr4_0341

9862. FACOAL260_no_1_fwd_complex_formation
   PAS_chr2-1_0785_folding → FACOAL260_no_1_fwd_complex  (cytoplasm)

9863. FACOAL260_no_2_fwd_complex_formation
   PAS_chr4_0352_folding → FACOAL260_no_2_fwd_complex  (cytoplasm)

9864. NDPK10_no_1_fwd_complex_formation
   PAS_chr2-2_0059_folding → NDPK10_no_1_fwd_complex  (cytoplasm)

9865. NDPK10_no_1_rvs_complex_formation
   PAS_chr2-2_0059_folding → NDPK10_no_1_rvs_complex  (cytoplasm)

9866. SPHK21c_no_1_fwd_complex_formation
   PAS_chr3_0399_folding → SPHK21c_no_1_fwd_complex  (cytoplasm)

9867. PHEPYRAT_no_1_fwd_complex_formation
   PAS_chr4_0147_folding → PHEPYRAT_no_1_fwd_complex  (cytoplasm)

9868. PHEPYRAT_no_1_rvs_complex_formation
   PAS_chr4_0147_folding → PHEPYRAT_no_1_rvs_complex  (cytoplasm)

9869. PHEPYRAT_no_3_fwd_complex_formation
   PAS_chr1-4_0608_folding → PHEPYRAT_no_3_fwd_complex  (cytoplasm)

9870. PHEPYRAT_no_3_rvs_complex_formation
   PAS_chr1-4_0608_folding → PHEPYRAT_no_3_rvs_complex  (cytoplasm)

9871. PHEPYRAT_no_4_fwd_complex_formation
   PAS_chr2-1_0684_folding → PHEPYRAT_no_4_fwd_complex  (cytoplasm)

9872. PHEPYRAT_no_4_rvs_complex_formation
   PAS_chr2-1_0684_folding → PHEPYRAT_no_4_rvs_complex  (cytoplasm)

9873. PHEPYRAT_no_5_fwd_complex_formation
   PAS_chr4_0974_folding → PHEPYRAT_no_5_fwd_complex  (cytoplasm)

9874. PHEPYRAT_no_5_rvs_complex_formation
   PAS_chr4_0974_folding → PHEPYRAT_no_5_rvs_complex  (cytoplasm)

9875. PYDXNDH_no_1_fwd_complex_formation
   PAS_chr4_0550_folding → PYDXNDH_no_1_fwd_complex  (cytoplasm)

9876. PYDXNDH_no_2_fwd_complex_formation
   PAS_chr1-1_0448_folding → PYDXNDH_no_2_fwd_complex  (cytoplasm)

9877. PYDXS_no_1_fwd_complex_formation
   PAS_chr1-4_0392_folding → PYDXS_no_1_fwd_complex  (cytoplasm)

9878. PYDXS_no_2_fwd_complex_formation
   PAS_chr1-4_0393_folding → PYDXS_no_2_fwd_complex  (cytoplasm)

9879. TYRPYRAT_no_1_fwd_complex_formation
   PAS_chr4_0147_folding → TYRPYRAT_no_1_fwd_complex  (cytoplasm)

9880. TYRPYRAT_no_1_rvs_complex_formation
   PAS_chr4_0147_folding → TYRPYRAT_no_1_rvs_complex  (cytoplasm)

9881. TYRPYRAT_no_3_fwd_complex_formation
   PAS_chr1-4_0608_folding → TYRPYRAT_no_3_fwd_complex  (cytoplasm)

9882. TYRPYRAT_no_3_rvs_complex_formation
   PAS_chr1-4_0608_folding → TYRPYRAT_no_3_rvs_complex  (cytoplasm)

9883. TYRPYRAT_no_4_fwd_complex_formation
   PAS_chr2-1_0684_folding → TYRPYRAT_no_4_fwd_complex  (cytoplasm)

9884. TYRPYRAT_no_4_rvs_complex_formation
   PAS_chr2-1_0684_folding → TYRPYRAT_no_4_rvs_complex  (cytoplasm)

9885. TYRPYRAT_no_5_fwd_complex_formation
   PAS_chr4_0974_folding → TYRPYRAT_no_5_fwd_complex  (cytoplasm)

9886. TYRPYRAT_no_5_rvs_complex_formation
   PAS_chr4_0974_folding → TYRPYRAT_no_5_rvs_complex  (cytoplasm)

9887. HCO3DH_no_1_fwd_complex_formation
   PAS_chr4_0578_folding → HCO3DH_no_1_fwd_complex  (cytoplasm)

9888. HCO3DH_no_1_rvs_complex_formation
   PAS_chr4_0578_folding → HCO3DH_no_1_rvs_complex  (cytoplasm)

9889. FACOAL180p_no_1_fwd_complex_formation
   PAS_chr4_0352_folding → FACOAL180p_no_1_fwd_complex  (cytoplasm)

9890. FACOAL181p_no_1_fwd_complex_formation
   PAS_chr4_0352_folding → FACOAL181p_no_1_fwd_complex  (cytoplasm)

9891. FACOAL182p_no_1_fwd_complex_formation
   PAS_chr4_0352_folding → FACOAL182p_no_1_fwd_complex  (cytoplasm)

9892. FACOAL183p_no_1_fwd_complex_formation
   PAS_chr4_0352_folding → FACOAL183p_no_1_fwd_complex  (cytoplasm)

9893. FACOAL240_no_1_fwd_complex_formation
   PAS_chr2-1_0785_folding → FACOAL240_no_1_fwd_complex  (cytoplasm)

9894. FACOAL240_no_2_fwd_complex_formation
   PAS_chr4_0352_folding → FACOAL240_no_2_fwd_complex  (cytoplasm)

9895. POLYPPX_no_1_fwd_complex_formation
   PAS_chr2-1_0101_folding → POLYPPX_no_1_fwd_complex  (cytoplasm)

9896. PI34BP4P_PP_no_2_fwd_complex_formation
   PAS_chr2-1_0178_folding → PI34BP4P_PP_no_2_fwd_complex  (cytoplasm)

9897. AASAD2_no_1_fwd_complex_formation
   PAS_chr1-4_0153_folding → AASAD2_no_1_fwd_complex  (cytoplasm)

9898. G6PDA_no_1_fwd_complex_formation
   PAS_chr2-1_0626_folding → G6PDA_no_1_fwd_complex  (cytoplasm)

9899. HYPOE_no_1_fwd_complex_formation
   PAS_chr1-4_0144_folding → HYPOE_no_1_fwd_complex  (cytoplasm)

9900. HYPOE_no_2_fwd_complex_formation
   PAS_chr2-1_0273_folding → HYPOE_no_2_fwd_complex  (cytoplasm)

9901. PYDAMK_no_1_fwd_complex_formation
   PAS_chr1-4_0144_folding → PYDAMK_no_1_fwd_complex  (cytoplasm)

9902. PYDAMK_no_2_fwd_complex_formation
   PAS_chr2-1_0273_folding → PYDAMK_no_2_fwd_complex  (cytoplasm)

9903. PYDXK_no_1_fwd_complex_formation
   PAS_chr1-4_0144_folding → PYDXK_no_1_fwd_complex  (cytoplasm)

9904. PYDXK_no_2_fwd_complex_formation
   PAS_chr2-1_0273_folding → PYDXK_no_2_fwd_complex  (cytoplasm)

9905. PYDXNK_no_1_fwd_complex_formation
   PAS_chr1-4_0144_folding → PYDXNK_no_1_fwd_complex  (cytoplasm)

9906. PYDXNK_no_2_fwd_complex_formation
   PAS_chr2-1_0273_folding → PYDXNK_no_2_fwd_complex  (cytoplasm)

9907. ARAB1D1_no_1_fwd_complex_formation
   PAS_chr2-1_0775_folding → ARAB1D1_no_1_fwd_complex  (cytoplasm)

9908. DNMPPA_no_1_fwd_complex_formation
   PAS_chr4_0405_folding → DNMPPA_no_1_fwd_complex  (cytoplasm)

9909. FAO182p_even_even_no_4_fwd_complex_formation
   PAS_chr2-2_0267_folding → FAO182p_even_even_no_4_fwd_complex  (cytoplasm)

9910. FAO182p_even_odd_no_4_fwd_complex_formation
   PAS_chr2-2_0267_folding → FAO182p_even_odd_no_4_fwd_complex  (cytoplasm)

9911. FAO182p_odd_odd_no_3_fwd_complex_formation
   PAS_chr2-2_0267_folding → FAO182p_odd_odd_no_3_fwd_complex  (cytoplasm)

9912. SBTD_D2_no_1_fwd_complex_formation
   PAS_chr1-1_0490_folding → SBTD_D2_no_1_fwd_complex  (cytoplasm)

9913. SBTD_L_no_1_fwd_complex_formation
   PAS_chr1-1_0490_folding → SBTD_L_no_1_fwd_complex  (cytoplasm)

9914. SBTR_no_1_fwd_complex_formation
   PAS_chr3_0744_folding → SBTR_no_1_fwd_complex  (cytoplasm)

9915. PDXPHT_no_1_fwd_complex_formation
   PAS_chr1-4_0144_folding → PDXPHT_no_1_fwd_complex  (cytoplasm)

9916. PDXPHT_no_2_fwd_complex_formation
   PAS_chr2-1_0273_folding → PDXPHT_no_2_fwd_complex  (cytoplasm)

9917. 4HTHRS_no_1_fwd_complex_formation
   PAS_chr2-1_0269_folding → 4HTHRS_no_1_fwd_complex  (cytoplasm)

9918. AASAD1_no_1_fwd_complex_formation
   PAS_chr1-4_0153_folding → AASAD1_no_1_fwd_complex  (cytoplasm)

9919. ACSm_no_1_fwd_complex_formation
   PAS_chr2-1_0767_folding → ACSm_no_1_fwd_complex  (cytoplasm)

9920. ACSp_no_1_fwd_complex_formation
   PAS_chr2-1_0767_folding → ACSp_no_1_fwd_complex  (cytoplasm)

9921. ACt2e_no_1_fwd_complex_formation
   PAS_chr3_0606_folding → ACt2e_no_1_fwd_complex  (cytoplasm)

9922. ADK1_no_1_fwd_complex_formation
   PAS_chr3_0257_folding → ADK1_no_1_fwd_complex  (cytoplasm)

9923. ADK1_no_1_rvs_complex_formation
   PAS_chr3_0257_folding → ADK1_no_1_rvs_complex  (cytoplasm)

9924. ADK3_no_1_fwd_complex_formation
   PAS_chr3_0257_folding → ADK3_no_1_fwd_complex  (cytoplasm)

9925. ADK3_no_1_rvs_complex_formation
   PAS_chr3_0257_folding → ADK3_no_1_rvs_complex  (cytoplasm)

9926. ADK4_no_1_fwd_complex_formation
   PAS_chr3_0257_folding → ADK4_no_1_fwd_complex  (cytoplasm)

9927. ADK4_no_1_rvs_complex_formation
   PAS_chr3_0257_folding → ADK4_no_1_rvs_complex  (cytoplasm)

9928. AHSERL_no_1_fwd_complex_formation
   PAS_chr4_0330_folding → AHSERL_no_1_fwd_complex  (cytoplasm)

9929. ALDD20xm_no_2_fwd_complex_formation
   PAS_chr3_0987_folding → ALDD20xm_no_2_fwd_complex  (cytoplasm)

9930. ALDD20xm_no_3_fwd_complex_formation
   PAS_chr4_0043_folding → ALDD20xm_no_3_fwd_complex  (cytoplasm)

9931. ALDD20xm_no_4_fwd_complex_formation
   PAS_chr4_0470_folding → ALDD20xm_no_4_fwd_complex  (cytoplasm)

9932. ALDD20y_no_2_fwd_complex_formation
   PAS_chr3_0987_folding → ALDD20y_no_2_fwd_complex  (cytoplasm)

9933. ALDD20y_no_3_fwd_complex_formation
   PAS_chr4_0043_folding → ALDD20y_no_3_fwd_complex  (cytoplasm)

9934. ALDD20y_no_4_fwd_complex_formation
   PAS_chr4_0470_folding → ALDD20y_no_4_fwd_complex  (cytoplasm)

9935. ALDD20ym_no_2_fwd_complex_formation
   PAS_chr3_0987_folding → ALDD20ym_no_2_fwd_complex  (cytoplasm)

9936. ALDD20ym_no_3_fwd_complex_formation
   PAS_chr4_0043_folding → ALDD20ym_no_3_fwd_complex  (cytoplasm)

9937. ALDD20ym_no_4_fwd_complex_formation
   PAS_chr4_0470_folding → ALDD20ym_no_4_fwd_complex  (cytoplasm)

9938. ALDD2y_no_2_fwd_complex_formation
   PAS_chr3_0987_folding → ALDD2y_no_2_fwd_complex  (cytoplasm)

9939. ALDD2y_no_3_fwd_complex_formation
   PAS_chr4_0043_folding → ALDD2y_no_3_fwd_complex  (cytoplasm)

9940. ALDD2y_no_4_fwd_complex_formation
   PAS_chr4_0470_folding → ALDD2y_no_4_fwd_complex  (cytoplasm)

9941. ALDD2ym_no_2_fwd_complex_formation
   PAS_chr3_0987_folding → ALDD2ym_no_2_fwd_complex  (cytoplasm)

9942. ALDD2ym_no_3_fwd_complex_formation
   PAS_chr4_0043_folding → ALDD2ym_no_3_fwd_complex  (cytoplasm)

9943. ALDD2ym_no_4_fwd_complex_formation
   PAS_chr4_0470_folding → ALDD2ym_no_4_fwd_complex  (cytoplasm)

9944. AMID_no_2_fwd_complex_formation
   PAS_chr3_0283_folding → AMID_no_2_fwd_complex  (cytoplasm)

9945. AMID2_no_1_fwd_complex_formation
   PAS_chr3_0283_folding → AMID2_no_1_fwd_complex  (cytoplasm)

9946. ARABR_no_1_fwd_complex_formation
   PAS_chr2-1_0573_folding → ARABR_no_1_fwd_complex  (cytoplasm)

9947. ARABR_no_2_fwd_complex_formation
   PAS_chr3_0744_folding → ARABR_no_2_fwd_complex  (cytoplasm)

9948. ARMT_no_1_fwd_complex_formation
   PAS_chr1-3_0033_folding → ARMT_no_1_fwd_complex  (cytoplasm)

9949. ATHRDHr_no_1_fwd_complex_formation
   PAS_chr3_0349_folding → ATHRDHr_no_1_fwd_complex  (cytoplasm)

9950. ATHRDHr_no_1_rvs_complex_formation
   PAS_chr3_0349_folding → ATHRDHr_no_1_rvs_complex  (cytoplasm)

9951. ATPATF2_no_1_fwd_complex_formation
   PAS_chr1-1_0323_folding → ATPATF2_no_1_fwd_complex  (cytoplasm)

9952. ATPATF3_no_1_fwd_complex_formation
   PAS_chr1-1_0323_folding → ATPATF3_no_1_fwd_complex  (cytoplasm)

9953. CYSTLp_no_1_fwd_complex_formation
   PAS_chr2-1_0358_folding → CYSTLp_no_1_fwd_complex  (cytoplasm)

9954. DCYTD_no_1_fwd_complex_formation
   PAS_chr3_0726_folding → DCYTD_no_1_fwd_complex  (cytoplasm)